Organism: Mus musculus
Category: Metabolite Pathway / Metabolic

Summary
A triglyceride (TG, triacylglycerol, TAG, or triacylglyceride) is an ester derived from glycerol and three fatty acids. Triglycerides are the main constituents of body fat in humans and other animals, as well as vegetable fat. They are also present in the blood to enable the bidirectional transference of adipose fat and blood glucose from the liver, and are a major component of human skin oils. (Wikipedia) De novo biosynthesis of triglycerides is also known as the phosphatidic acid pathway, and it is mainly associated with the liver and adipose tissue. All membrane-localized enzymes are coloured dark green in the image. First, dihydroxyacetone phosphate (or glycerone phosphate) from glycolysis is used by the cytosolic enzyme glycerol-3-phosphate dehydrogenase [NAD(+)] to synthesize sn-glycerol 3-phosphate. Second, the mitochondrial outer membrane enzyme glycerol-3-phosphate acyltransferase esterifies an acyl-group to the sn-1 position of sn-glycerol 3-phosphate to form 1-acyl-sn-glycerol 3-phosphate (lysophosphatidic acid or LPA). The next three steps are localized to the endoplasmic reticulum membrane. The enzyme 1-acyl-sn-glycerol-3-phosphate acyltransferase converts LPA into phosphatidic acid (1,2-diacyl-sn-glycerol 3-phosphate) by esterifying an acyl-group to the sn-2 position of the glycerol backbone. Next, magnesium-dependent phosphatidate phosphatase catalyzes the conversion of phosphatidic acid into diacylglycerol. Last, the enzyme diacylglycerol O-acyltransferase synthesizes triacylglycerol from diacylglycerol and a fatty acyl-CoA.

Proteins
Glycerol-3-phosphate dehydrogenase [NAD(+)], cytoplasmic (Gpd1, P13707)

Metabolites
Coenzyme A; DG(i-24:0/20:0/0:0); Dihydroxyacetone phosphate; Eicosanoyl-CoA; Glycerol 3-phosphate; Hydrogen Ion; Isotetracosanoyl-CoA; LysoPA(i-24:0/0:0); NAD; NADH; PA(i-24:0/20:0); Pentadecanoyl-CoA; Phosphate; TG(i-24:0/20:0/15:0); Water

Reactions among these elements
1. Dihydroxyacetone phosphate + NADH => Glycerol 3-phosphate + NAD; catalysed by Glycerol-3-phosphate dehydrogenase [NAD(+)], cytoplasmic (Gpd1)
2. Isotetracosanoyl-CoA + Glycerol 3-phosphate => Coenzyme A + LysoPA(i-24:0/0:0); catalysed by Glycerol-3-phosphate acyltransferase (Gpam)
3. LysoPA(i-24:0/0:0) + Eicosanoyl-CoA => Coenzyme A + PA(i-24:0/20:0); catalysed by 1-Acyl-sn-glycerol-3-phosphate acyltransferase
4. PA(i-24:0/20:0) + Water => DG(i-24:0/20:0/0:0) + Phosphate; catalysed by Phosphatidate phosphatase
5. DG(i-24:0/20:0/0:0) + Pentadecanoyl-CoA => TG(i-24:0/20:0/15:0) + Coenzyme A; catalysed by Diacylglycerol O-acyltransferase

References
PMID 3027100, PMID 3755721, PMID 3015943, PMID 1721057, PMID 16682971, PMID 16141072, PMID 9299423, PMID 14656967, PMID 15367102, PMID 11792863, PMID 11138012, PMID 9789033

Pathway: De Novo Triacylglycerol Biosynthesis TG(i-24:0/20:0/15:0) (SMP0149595)